# Phosphatidylcholine Biosynthesis PC(24:0/22:0) (PW132997)

Organism: Mus musculus
Category: Metabolic
Propagated by homology from PW015889

## Description
Phosphatidylcholines (PC) are a class of phospholipids that incorporate a phosphocholine headgroup into a diacylglycerol backbone. They are the most abundant phospholipid in eukaryotic cell membranes and has both structural and signalling roles. In eukaryotes, there exist two phosphatidylcholine biosynthesis pathways: the Kennedy pathway and the methylation pathway. The Kennedy pathway begins with the direct phosphorylation of free choline into phosphocholine followed by conversion into CDP-choline and subsequently phosphatidylcholine. It is the major synthesis route in animals. The methylation pathway involves the 3 successive methylations of phosphatidylethanolamine to form phosphatidylcholine. The first reaction of the Kennedy pathway involves the cytosol-localized enzyme choline/ethanolamine kinase catalyzing the conversion of choline into phosphocholine. Second, choline-phosphate cytidylyltransferase, localized to the endoplasmic reticulum membrane, catalyzes the conversion of phosphocholine to CDP-choline. Last, choline/ethanolaminephosphotransferase catalyzes phosphatidylcholine biosynthesis from CDP-choline. It requires either magnesium or manganese ions as cofactors. A parallel Kennedy pathway forms phosphatidylethanolamine from ethanolamine - the only difference being a different enzyme, ethanolamine-phosphate cytidylyltransferase, catalyzing the second step. Phosphatidylethanolamine is also synthesized from phosphatidylserine in the mitochondrial membrane by phosphatidylserine decarboxylase. Phosphatidylethanolamine funnels into the methylation pathway in which phosphatidylethanolamine N-methyltransferase (PEMT) then catalyzes three sequential N-methylation steps to convert phosphatidylethanolamine to phosphatidylcholine. PEMT uses S-adenosyl-L-methionine as a methyl donor.

## Proteins
Ethanolamine-phosphate cytidylyltransferase (Pcyt2, Q922E4); Phosphatidylethanolamine N-methyltransferase (Pemt, Q61907); Phosphatidylethanolamine N-methyltransferase (Pemt, Q8R0I1); Choline-phosphate cytidylyltransferase; Choline/ethanolamine kinase; Choline/EthanolaminePhosphoTransferase

## Genes in the diagram
Chka, Cept1

## Metabolites
Adenosine diphosphate; Adenosine triphosphate; Carbon dioxide; CDP-Choline; CDP-ethanolamine; Choline; Cytidine monophosphate; Cytidine triphosphate; DG(24:0/22:0/0:0); Ethanolamine; Hydrogen Ion; O-Phosphoethanolamine; PC(24:0/22:0); PE(24:0/22:0); PE-NMe(24:0/22:0); PE-NMe2(24:0/22:0); Phosphorylcholine; PS(24:0/22:0); Pyrophosphate; S-Adenosylhomocysteine; S-Adenosylmethionine

## Reactions among these elements
1. Ethanolamine + Adenosine triphosphate => O-Phosphoethanolamine + Adenosine diphosphate + Hydrogen Ion; catalysed by Choline/ethanolamine kinase (Chka)
2. Cytidine triphosphate + O-Phosphoethanolamine => Pyrophosphate + CDP-ethanolamine; catalysed by Ethanolamine-phosphate cytidylyltransferase (Pcyt2)
3. CDP-ethanolamine + DG(24:0/22:0/0:0) => Cytidine monophosphate + PE(24:0/22:0); catalysed by Choline/ethanolaminephosphotransferase
4. S-Adenosylmethionine + PE(24:0/22:0) => S-Adenosylhomocysteine + PE-NMe(24:0/22:0); catalysed by Phosphatidylethanolamine N-methyltransferase
5. PE-NMe(24:0/22:0) + S-Adenosylmethionine => PE-NMe2(24:0/22:0) + S-Adenosylhomocysteine; catalysed by Phosphatidylethanolamine N-methyltransferase
6. S-Adenosylmethionine + PE-NMe2(24:0/22:0) => S-Adenosylhomocysteine + PC(24:0/22:0); catalysed by Phosphatidylethanolamine N-methyltransferase
7. Choline + Adenosine triphosphate => Phosphorylcholine + Adenosine diphosphate; catalysed by Choline/ethanolamine kinase (Chka)
8. Phosphorylcholine + Cytidine triphosphate + Hydrogen Ion => CDP-Choline + Pyrophosphate; catalysed by Choline-phosphate cytidylyltransferase (Pcyt1a)
9. CDP-Choline + DG(24:0/22:0/0:0) => Cytidine monophosphate + Hydrogen Ion + PC(24:0/22:0); catalysed by Choline/ethanolaminephosphotransferase
10. PS(24:0/22:0) => PE(24:0/22:0) + Carbon dioxide; catalysed by Phosphatidylserine decarboxylase